One subsystem of 888727.210 (emmamglass/PATHGENN), a genome-scale metabolic model of Eubacterium sulci ATCC 35585: 4 reactions and 1 gene.
The model file names no subsystems; reactions are grouped by the subsystem or pathway that their identifiers have in BiGG, VMH, KEGG or MetaCyc, so a group may be only a fragment of its pathway.
The model names genes by KEGG entries, such as euu:ADJ67_02830. These are probably homologs, not this organism's own genes.

1. CTP:D-Tagatose 6-phosphate 1-phosphotransferase, EC 2.7.1.11
   D-Tagatose 6-phosphate + CTP <=> D-Tagatose 1,6-biphosphate + H+ + CDP  (cytosol)
   Genes: euu:ADJ67_02830

2. ITP:D-Tagatose 6-phosphate 1-phosphotransferase, EC 2.7.1.11
   ITP + D-Tagatose 6-phosphate <=> H+ + IDP + D-Tagatose 1,6-biphosphate  (cytosol)
   Genes: euu:ADJ67_02830

3. UTP:D-Tagatose 6-phosphate 1-phosphotransferase, EC 2.7.1.11
   UTP + D-Tagatose 6-phosphate <=> UDP + H+ + D-Tagatose 1,6-biphosphate  (cytosol)
   Genes: euu:ADJ67_02830

4. ATP:D-tagatose-6-phosphate 1-phosphotransferase, EC 2.7.1.11, 2.7.1.144, 2.7.1.56
   ATP + D-Tagatose 6-phosphate <=> ADP + H+ + D-Tagatose 1,6-biphosphate  (cytosol)
   Genes: euu:ADJ67_02830

Subsystem: Galactose metabolism